One subsystem of KBase model GCF_000191045.1, a genome-scale metabolic model of Desulfurobacterium thermolithotrophum DSM 11699: 8 reactions and 6 genes.
The model file names no subsystems; reactions are grouped by the subsystem or pathway that their identifiers have in BiGG, VMH, KEGG or MetaCyc, so a group may be only a fragment of its pathway.

- H2O + Acetyl-CoA + 3-Methyl-2-oxobutanoate → CoA + H+ + 2-Isopropylmalate in the cytosol. acetyl-CoA:3-methyl-2-oxobutanoate C-acetyltransferase (thioester-hydrolysing, carboxymethyl-forming) (EC 2.3.3.13, 4.1.3.12), encoded by DESTER_RS00955.
- 2-Isopropylmalate ⇌ H2O + 2-Isopropylmaleate in the cytosol. 2-Isopropylmalate hydro-lyase (EC 4.2.1.33), encoded by DESTER_RS06010 or DESTER_RS07060 or (DESTER_RS07060 and DESTER_RS06010).
- 3-Isopropylmalate ⇌ H2O + 2-Isopropylmaleate in the cytosol. 3-Isopropylmalate hydro-lyase (EC 4.2.1.33), encoded by DESTER_RS06010 or DESTER_RS07060 or (DESTER_RS07060 and DESTER_RS06010).
- 2-Aceto-2-hydroxybutanoate ⇌ (R)-3-Hydroxy-3-methyl-2-oxopentanoate in the cytosol. (S)-2-Aceto-2-hydroxybutanoate:NADP+ oxidoreductase (isomerizing) (EC 1.1.1.86, 5.4.99.3), encoded by DESTER_RS03140.
- NADP + 2,3-Dihydroxy-3-methylvalerate ⇌ NADPH + H+ + (R)-3-Hydroxy-3-methyl-2-oxopentanoate in the cytosol. (R)-2,3-Dihydroxy-3-methylpentanoate:NADP+ oxidoreductase (isomerizing) (EC 1.1.1.86), encoded by DESTER_RS03140.
- NAD + 3-Isopropylmalate ⇌ NADH + H+ + 2-isopropyl-3-oxosuccinate in the cytosol. 3-Isopropylmalate:NAD+ oxidoreductase (EC 1.1.1.85), encoded by DESTER_RS06015.
- 2,3-Dihydroxy-3-methylvalerate → H2O + 3MOP in the cytosol. (R)-2,3-Dihydroxy-3-methylpentanoate hydro-lyase (EC 4.2.1.9), encoded by DESTER_RS03995.
- NADP + 2,3-Dihydroxy-isovalerate ⇌ NADPH + H+ + 2-Oxo-3-hydroxyisovalerate in the cytosol. (R)-2,3-Dihydroxy-3-methylbutanoate:NADP+ oxidoreductase (isomerizing) (EC 1.1.1.86), encoded by DESTER_RS03140.

Genes: DESTER_RS00955, DESTER_RS03140, DESTER_RS06010, DESTER_RS07060, DESTER_RS06015, DESTER_RS03995

Subsystem: Valine, leucine and isoleucine biosynthesis